ala_ana (SBRG/MetPath): Inorganic Ion Transport and Metabolism
Organism: Escherichia coli str. K-12 substr. MG1655
112 reactions and 82 genes.

- Silver [cytosol] + H+ [extracellular space] => H+ [cytosol] + Silver [extracellular space]. Silver transport out via proton antiport, encoded by cusC and cusF and cusB and cusA.
- 2 Aerobactin + FADH2 => 2 Aerobactin minus Fe3 + FAD + 2 Fe2+ + 2 H+ in the cytosol. Aerobactin reductase, no gene assigned.
- Aerobactin minus Fe3 [cytosol] + H+ [periplasm] => H+ [cytosol] + Aerobactin minus Fe3 [periplasm]. Aerobactin secretion (to periplasm), no gene assigned.
- Fe2+ [cytosol] + H+ [periplasm] => H+ [cytosol] + Fe2+ [periplasm]. Iron (Fe+2) transport out via proton antiport (periplasm), encoded by fieF.
- ATP [cytosol] + H2O [cytosol] + Fe2+ [periplasm] => ADP [cytosol] + Fe2+ [cytosol] + H+ [cytosol] + Phosphate [cytosol]. Iron (II) transport via ABC system (periplasm), encoded by feoB.
- Fe2+ [periplasm] + H+ [periplasm] => Fe2+ [cytosol] + H+ [cytosol]. Iron (II) transport in via proton symport (periplasm), encoded by mntH.
- Fe2+ [periplasm] => Fe2+ [cytosol]. Iron (+2) transport in via permease (no H+), encoded by zupT.
- 4 Fe2+ + 4 H+ + O2 => 4 Fe3+ + 2 H2O in the periplasm. Ferroxidase (EC 1.16.3.1), encoded by cueO.
- ATP [cytosol] + H2O [cytosol] + Fe3+ [periplasm] => ADP [cytosol] + Fe3+ [cytosol] + H+ [cytosol] + Phosphate [cytosol]. Iron (III) transport via ABC system (periplasm to cytoplasm) (EC 3.6.3.30), no gene assigned.
- 2 Aerobactin + Reduced FMN => 2 Aerobactin minus Fe3 + 2 Fe2+ + FMN + 2 H+ in the cytosol. Aerobactin reductase, no gene assigned.
- 2 Aerobactin + Reduced riboflavin => 2 Aerobactin minus Fe3 + 2 Fe2+ + 2 H+ + Riboflavin in the cytosol. Aerobactin reductase, no gene assigned.
- Aerobactin minus Fe3 + Fe3+ => Aerobactin in the extracellular space. Aerobactin Fe-loading reaction (spontaneous), spontaneous (no gene).
- Calcium [cytosol] + H+ [periplasm] => H+ [cytosol] + Calcium [periplasm]. Calcium (Ca+2) transport out via proton antiport (periplasm), encoded by chaA.
- Calcium [cytosol] + Sodium [periplasm] <=> Sodium [cytosol] + Calcium [periplasm]. Calcium / sodium antiporter (1:1), encoded by yrbG.
- H+ [cytosol] + 2 Chloride [periplasm] => 2 Chloride [cytosol] + H+ [periplasm]. Chloride transport out via proton antiport (2:1) (periplasm), encoded by clcA or clcB.
- 2 Coprogen + FADH2 => 2 Coprogen unloaded (no Fe(III)) + FAD + 2 Fe2+ + 2 H+ in the cytosol. Coprogen(Fe(III)) reductase, no gene assigned.
- Coprogen unloaded (no Fe(III)) [cytosol] + H+ [periplasm] => H+ [cytosol] + Coprogen unloaded (no Fe(III)) [periplasm]. Coprogen unloaded secretion, no gene assigned.
- Coprogen unloaded (no Fe(III)) [periplasm] + H+ [periplasm] => H+ [cytosol] + Coprogen unloaded (no Fe(III)) [extracellular space]. Coprogen unloaded secretion (extracellular), no gene assigned.
- Coprogen unloaded (no Fe(III)) + Fe3+ => Coprogen in the extracellular space. Coprogen Fe-loading reaction (spontaneaous), spontaneous (no gene).
- 2 Coprogen + Reduced FMN => 2 Coprogen unloaded (no Fe(III)) + 2 Fe2+ + FMN + 2 H+ in the cytosol. Coprogen(Fe(III)) reductase, no gene assigned.
- 2 Coprogen + Reduced riboflavin => 2 Coprogen unloaded (no Fe(III)) + 2 Fe2+ + 2 H+ + Riboflavin in the cytosol. Coprogen(Fe(III)) reductase, no gene assigned.
- ATP [cytosol] + Cu+ [cytosol] + H2O [cytosol] => ADP [cytosol] + H+ [cytosol] + Phosphate [cytosol] + Cu+ [periplasm]. Copper (Cu +1) ABC transporter (periplasm) (EC 3.6.3.54), encoded by copA.
- 4 Cu+ + 4 H+ + O2 => 4 Cu2+ + 2 H2O in the periplasm. Cuprous Oxidase (Cu+1) (EC 1.16.3), encoded by cueO.
- Cu2+ [periplasm] => Cu2+ [cytosol]. Copper transport in via permease (no H+), encoded by zupT.
- ATP [cytosol] + Cu2+ [cytosol] + H2O [cytosol] => ADP [cytosol] + H+ [cytosol] + Phosphate [cytosol] + Cu2+ [periplasm]. Copper (Cu+2) ABC transporter (periplasm) (EC 3.6.3, 3.6.3.4), encoded by zntA.
- Hydrogen cyanide + Thiosulfate => H+ + Sulfite + Thiocyanate in the periplasm. Cyanide sulfurtransferase (periplasmic) (EC 2.8.1.1), encoded by pspE.
- Reduced FMN + Isethionic acid + O2 => FMN + Glycolaldehyde + H+ + H2O + Sulfite in the cytosol. FMNH2-dependent monooxygenase (EC 1.14.14.5), encoded by ssuD.
- Reduced FMN + Methanesulfonate + O2 => Formaldehyde + FMN + H+ + H2O + Sulfite in the cytosol. FMNH2-dependent monooxygenase (methanesulfonate) (EC 1.14.14.34, 1.14.14.5, 1.14.14.), encoded by ssuD.
- Ethanesulfonate + Reduced FMN + O2 => Acetaldehyde + FMN + H+ + H2O + Sulfite in the cytosol. FMNH2-dependent monooxygenase (ethanesulfonate), encoded by ssuD.
- Butanesulfonate + Reduced FMN + O2 => Butanal + FMN + H+ + H2O + Sulfite in the cytosol. FMNH2-dependent monooxygenase (butanesulfonate) (EC 1.14.14.5), encoded by ssuD.
- Reduced FMN + O2 + Sulfoacetate => FMN + Glyoxylate + H+ + H2O + Sulfite in the cytosol. FMNH2-dependent monooxygenase (sulfoacetate), encoded by ssuD.
- ATP [cytosol] + H2O [cytosol] + Fe(III)dicitrate [periplasm] => ADP [cytosol] + 2 Citrate [cytosol] + Fe3+ [cytosol] + H+ [cytosol] + Phosphate [cytosol]. Iron transport from ferric-dicitrate via ABC system (periplasm), encoded by fecB and fecC and fecD and fecE.
- ATP [cytosol] + H2O [cytosol] + Ferric 2,3-dihydroxybenzoylserine [periplasm] => ADP [cytosol] + Ferric 2,3-dihydroxybenzoylserine [cytosol] + H+ [cytosol] + Phosphate [cytosol]. Ferric 2,3-dihydroxybenzoylserine transport via ABC system (periplasm), encoded by fepB and fepC and fepD and fepG.
- Ferric 2,3-dihydroxybenzoylserine => 2,3-dihydroxybenzoylserine + Fe3+ in the cytosol. Release of Fe(III) from ferric 2,3-dihydroxybenzoylserine, no gene assigned.
- ATP [cytosol] + H2O [cytosol] + Fe(III)hydroxamate [periplasm] => ADP [cytosol] + Fe(III)hydroxamate [cytosol] + H+ [cytosol] + Phosphate [cytosol]. Ferric-dicitrate transport via ABC system (periplasm), encoded by fhuB and fhuC and fhuD.
- FADH2 + 2 Fe(III)hydroxamate => FAD + 2 Fe2+ + 2 Fe(III)hydoxamate, unloaded + 2 H+ in the cytosol. Fe(III)hydroxamate reductase, no gene assigned.
- Fe(III)hydoxamate, unloaded [cytosol] + H+ [periplasm] => H+ [cytosol] + Fe(III)hydoxamate, unloaded [periplasm]. Fe(III)hydroxamate unloaded secretion, no gene assigned.
- Fe(III)hydoxamate, unloaded [periplasm] + H+ [periplasm] => H+ [cytosol] + Fe(III)hydoxamate, unloaded [extracellular space]. Fe(III)hydroxamate unloaded secretion (extracellular), no gene assigned.
- Fe3+ + Fe(III)hydoxamate, unloaded => Fe(III)hydroxamate in the extracellular space. Fe(III) hydroxamate Fe-loading reaction (spontaneaous), spontaneous (no gene).
- 2 Fe(III)hydroxamate + Reduced FMN => 2 Fe2+ + 2 Fe(III)hydoxamate, unloaded + FMN + 2 H+ in the cytosol. Fe(III)hydroxamate reductase, no gene assigned.
- 2 Fe(III)hydroxamate + Reduced riboflavin => 2 Fe2+ + 2 Fe(III)hydoxamate, unloaded + 2 H+ + Riboflavin in the cytosol. Fe(III)hydroxamate reductase, no gene assigned.
- ATP [cytosol] + H2O [cytosol] + Ferrichrome [periplasm] => ADP [cytosol] + Ferrichrome [cytosol] + H+ [cytosol] + Phosphate [cytosol]. Ferrichrome transport via ABC system (periplasm) (EC 3.6.3.34), encoded by fhuB and fhuC and fhuD.
- FADH2 + 2 Ferrichrome => FAD + 2 Fe2+ + 2 Ferrichrome minus Fe(III) + 2 H+ in the cytosol. Ferrichrome reductase, no gene assigned.
- Ferrichrome minus Fe(III) [cytosol] + H+ [periplasm] => H+ [cytosol] + Ferrichrome minus Fe(III) [periplasm]. Ferrichrome (minus Fe) secretion (to periplasm), no gene assigned.
- Ferrichrome minus Fe(III) [periplasm] + H+ [periplasm] => H+ [cytosol] + Ferrichrome minus Fe(III) [extracellular space]. Ferrichrome (minus Fe) secretion (to extracellular), no gene assigned.
- Fe3+ + Ferrichrome minus Fe(III) => Ferrichrome in the extracellular space. Ferrichrome Fe(III)-loading reaction (spontaneous), spontaneous (no gene).
- 2 Ferrichrome + Reduced FMN => 2 Fe2+ + 2 Ferrichrome minus Fe(III) + FMN + 2 H+ in the cytosol. Ferrichrome reductase, no gene assigned.
- 2 Ferrichrome + Reduced riboflavin => 2 Fe2+ + 2 Ferrichrome minus Fe(III) + 2 H+ + Riboflavin in the cytosol. Ferrichrome reductase, no gene assigned.
- ATP [cytosol] + H2O [cytosol] + Fe-enterobactin [periplasm] => ADP [cytosol] + Fe-enterobactin [cytosol] + H+ [cytosol] + Phosphate [cytosol]. Fe-enterobactin transport via ABC system (periplasm) (EC 3.6.3.34), encoded by fepB and fepC and fepD and fepG.
- Fe-enterobactin + 3 H2O => 3 2,3-dihydroxybenzoylserine + Fe3+ + 3 H+ in the cytosol. Enterochelin Esterase (Fe containing), encoded by fes.
- FADH2 + 2 Fe-enterobactin => 2 Enterochelin + FAD + 2 Fe2+ + 2 H+ in the cytosol. Fe-enterobactin reduction (Fe(III)-unloading), no gene assigned.
- Enterochelin + 3 H2O => 3 2,3-dihydroxybenzoylserine + 3 H+ in the cytosol. Enterochelin Esterase (EC 3.1.1), encoded by fes.
- 2 Fe-enterobactin + Reduced FMN => 2 Enterochelin + 2 Fe2+ + FMN + 2 H+ in the cytosol. Fe-enterobactin reduction (Fe(III)-unloading), no gene assigned.
- 2 Fe-enterobactin + Reduced riboflavin => 2 Enterochelin + 2 Fe2+ + 2 H+ + Riboflavin in the cytosol. Fe-enterobactin reduction (Fe(III)-unloading), no gene assigned.
- Enterochelin [periplasm] + H+ [periplasm] => H+ [cytosol] + Enterochelin [extracellular space]. Enterochelin transport (secretion periplasm), encoded by tolC.
- Enterochelin + Fe3+ => Fe-enterobactin in the extracellular space. Enterobactin Fe(III) binding (spontaneous), spontaneous (no gene).
- ATP [cytosol] + H2O [cytosol] + Ferroxamine [periplasm] => ADP [cytosol] + Ferroxamine [cytosol] + H+ [cytosol] + Phosphate [cytosol]. Ferroxamine transport via ABC system (periplasm), encoded by fhuB and fhuC and fhuD.
- FADH2 + 2 Ferroxamine => FAD + 2 Fe2+ + 2 Ferroxamine minus Fe(3) + 2 H+ in the cytosol. Ferroxamine reductase, encoded by fhuF.
- Ferroxamine minus Fe(3) [cytosol] + H+ [periplasm] => H+ [cytosol] + Ferroxamine minus Fe(3) [periplasm]. Ferroxamine (minus Fe3) secretion (to periplasm), no gene assigned.
- Ferroxamine minus Fe(3) [periplasm] + H+ [periplasm] => H+ [cytosol] + Ferroxamine minus Fe(3) [extracellular space]. Ferroxamine (minus Fe3) secretion (to extracellular), no gene assigned.
- Fe3+ + Ferroxamine minus Fe(3) => Ferroxamine in the extracellular space. Ferroxamine Fe3-loading reaction (spontaneous), spontaneous (no gene).
- 2 Ferroxamine + Reduced FMN => 2 Fe2+ + 2 Ferroxamine minus Fe(3) + FMN + 2 H+ in the cytosol. Ferroxamine reductase, encoded by fhuF.
- 2 Ferroxamine + Reduced riboflavin => 2 Fe2+ + 2 Ferroxamine minus Fe(3) + 2 H+ + Riboflavin in the cytosol. Ferroxamine reductase, encoded by fhuF.
- Hydrogen sulfide + 2 O2 => 2 H+ + Sulfate in the cytosol. Hydrogen sulfide oxidation, no gene assigned.
- ATP [cytosol] + H2O [cytosol] + Hg2+ [cytosol] => ADP [cytosol] + H+ [cytosol] + Phosphate [cytosol] + Hg2+ [periplasm]. Mercury (Hg+2) ABC transporter (periplasm), encoded by zntA.
- Hg2+ [cytosol] + H+ [periplasm] => H+ [cytosol] + Hg2+ [periplasm]. Mercury (Hg+2) transport out via proton antiport (periplasm), encoded by fieF.
- 2 H+ [cytosol] + Magnesium [periplasm] <=> Magnesium [cytosol] + 2 H+ [periplasm]. Magnesium (Mg+2) transport in/out via proton antiport (periplasm), no gene assigned.
- Magnesium [periplasm] => Magnesium [cytosol]. Magnesium (+2) transport in via diffusion, encoded by corA.
- ATP [cytosol] + H2O [cytosol] + Magnesium [periplasm] => ADP [cytosol] + H+ [cytosol] + Magnesium [cytosol] + Phosphate [cytosol]. Magnesium (Mg+2) ABC transporter (ubtake, periplasm) (EC 3.6.3.2), encoded by mgtA.
- ATP [cytosol] + H2O [cytosol] + Molybdate [periplasm] => ADP [cytosol] + H+ [cytosol] + Molybdate [cytosol] + Phosphate [cytosol]. Molybdate transport via ABC system (periplasm) (EC 3.6.3.29), encoded by (modA and modB and modC) or (cysA and cysU and cysW and sbp) or (cysA and cysP and cysU and cysW).
- Nitrous oxide [periplasm] <=> Nitrous oxide [cytosol]. Nitrious oxide transport (diffusion), spontaneous (no gene).
- 2 Sodium [cytosol] + 3 H+ [periplasm] => 3 H+ [cytosol] + 2 Sodium [periplasm]. Sodium proton antiporter (H:NA is 1.5) (periplasm), encoded by nhaB.
- Sodium [cytosol] + 2 H+ [periplasm] => 2 H+ [cytosol] + Sodium [periplasm]. Sodium proton antiporter (H:NA is 2) (periplasm), encoded by nhaA.
- Sodium [cytosol] + H+ [periplasm] => H+ [cytosol] + Sodium [periplasm]. Sodium transport out via proton antiport (cytoplasm to periplasm), encoded by mdfA or chaA.
- Ammonium [periplasm] <=> Ammonium [cytosol]. Ammonia reversible transport (periplasm), encoded by amtB (can also be spontaneous).
- Nitric oxide [periplasm] <=> Nitric oxide [cytosol]. NO transport (diffusion), spontaneous (no gene).
- O2 [periplasm] <=> O2 [cytosol]. O2 transport via diffusion (periplasm), spontaneous (no gene).
- H+ [periplasm] + Phosphate [periplasm] <=> H+ [cytosol] + Phosphate [cytosol]. Phosphate reversible transport via symport (periplasm), encoded by pitB or pitA.
- ATP [cytosol] + H2O [cytosol] + Phosphate [periplasm] => ADP [cytosol] + H+ [cytosol] + 2 Phosphate [cytosol]. Phosphate transport via ABC system (uptake, periplasm) (EC 3.6.3.27), encoded by pstA and pstB and pstC and pstS.
- 2 H+ [periplasm] + Selenate [periplasm] => 2 H+ [cytosol] + Selenate [cytosol]. Selenate transport via proton symport (periplasm), encoded by cysA and cysP and cysU and cysW.
- Menaquinol 8 + Selenate => H2O + Menaquinone 8 + Selenite in the cytosol. Selenate reductase, encoded by ynfE and ynfF and ynfG and ynfH.
- 4 Reduced glutathione + 2 H+ + Selenite => Selenodiglutathione + Oxidized glutathione + 3 H2O in the cytosol. Selenate glutathione reductase, no gene assigned.
- Selenodiglutathione + H+ + NADPH => Glutathiolselenolate + Reduced glutathione + NADP+ in the cytosol. Selenate glutathione reductase II, no gene assigned.
- Glutathiolselenolate + NADPH => Reduced glutathione + NADP+ + Selenide in the cytosol. Selenate glutathione reductase III, no gene assigned.
- Arsenate + 2 Reduced glutathione => Arsenite + Oxidized glutathione + H2O in the cytosol. Arsenate reductase (EC 1.20.4.1), encoded by arsC and grxB.
- H+ [periplasm] + Selenite [periplasm] => H+ [cytosol] + Selenite [cytosol]. Selenite transport via proton symport (periplasm), encoded by cysA and cysP and cysU and cysW.
- Sulfur dioxide [periplasm] <=> Sulfur dioxide [cytosol]. SO2 transport via diffusion (periplasm), spontaneous (no gene).
- H+ [periplasm] + Sulfate [periplasm] => H+ [cytosol] + Sulfate [cytosol]. Sulfate transport in via proton symport (periplasm to cytoplasm), encoded by dauA.
- ATP [cytosol] + H2O [cytosol] + Sulfate [periplasm] => ADP [cytosol] + H+ [cytosol] + Phosphate [cytosol] + Sulfate [cytosol]. Sulfate transport via ABC system (periplasm) (EC 3.6.3.25), encoded by (cysA and cysP and cysU and cysW) or (modA and modB and modC) or (cysA and cysU and cysW and sbp).
- ATP [cytosol] + H2O [cytosol] + Thiosulfate [periplasm] => ADP [cytosol] + H+ [cytosol] + Phosphate [cytosol] + Thiosulfate [cytosol]. Thiosulfate transport via ABC system (periplasm) (EC 3.6.3.25), encoded by (cysA and cysP and cysU and cysW) or (cysA and cysU and cysW and sbp).
- ATP [cytosol] + H2O [cytosol] + Tungstate [periplasm] => ADP [cytosol] + H+ [cytosol] + Phosphate [cytosol] + Tungstate [cytosol]. Tungstate transport via ABC system (periplasm) (EC 3.6.3.55), encoded by modA and modB and modC.
- ATP [cytosol] + Cadmium [cytosol] + H2O [cytosol] => ADP [cytosol] + H+ [cytosol] + Phosphate [cytosol] + Cadmium [periplasm]. Cadmium (Cd+2) ABC transporter (periplasm) (EC 3.6.3.3, 3.6.3.46), encoded by zntA.
- Cadmium [periplasm] => Cadmium [cytosol]. Cadmium (+2) transport in via permease (no H+), encoded by zupT.
- Cadmium [cytosol] + H+ [periplasm] => H+ [cytosol] + Cadmium [periplasm]. Cadmium (Cd+2) transport out via proton antiport (periplasm), encoded by fieF or zitB.
- ATP [cytosol] + Co2+ [cytosol] + H2O [cytosol] => ADP [cytosol] + H+ [cytosol] + Phosphate [cytosol] + Co2+ [periplasm]. Cobalt (Co+2) ABC transporter (periplasm), encoded by zntA.
- Co2+ [periplasm] => Co2+ [cytosol]. Cobalt transport in via permease (no H+), encoded by zupT or corA.
- Co2+ [cytosol] + H+ [periplasm] => H+ [cytosol] + Co2+ [periplasm]. Cobalt (Co+2) transport out via proton antiport (periplasm), encoded by zitB or fieF.
- ATP [cytosol] + H2O [cytosol] + Potassium [periplasm] => ADP [cytosol] + H+ [cytosol] + Potassium [cytosol] + Phosphate [cytosol]. Potassium ABC transporter (periplasm) (EC 3.6.3.10, 3.6.3.12), encoded by (kdpA and kdpB and kdpC) or (kdpA and kdpB and kdpC and kdpF).
- Potassium [cytosol] + H+ [periplasm] => H+ [cytosol] + Potassium [periplasm]. Potassium transport out via proton antiport (periplasm), encoded by chaA or mdfA or kefB or kefC.
- H+ [periplasm] + Potassium [periplasm] => H+ [cytosol] + Potassium [cytosol]. Potassium transport in via proton symport (periplasm), encoded by (sapD and trkA and trkH) or kch or (sapD and trkA and trkG) or kup.
- Mn2+ [cytosol] + H+ [periplasm] => H+ [cytosol] + Mn2+ [periplasm]. Manganese (Mn+2) transport out via proton antiport (periplasm), encoded by fieF or zitB.
- Mn2+ [periplasm] => Mn2+ [cytosol]. Manganese transport in via permease (no H+), encoded by zupT.
- ATP [cytosol] + H2O [cytosol] + Nickel [cytosol] => ADP [cytosol] + H+ [cytosol] + Phosphate [cytosol] + Nickel [periplasm]. Nickle (Ni+2) ABC transporter (periplasm) (EC 3.6.3.24), encoded by zntA.
- Nickel [periplasm] => Nickel [cytosol]. Nickel (+2) transport in via permease (no H+), encoded by corA.
- Nickel [cytosol] + H+ [periplasm] => H+ [cytosol] + Nickel [periplasm]. Nickle (Ni+2) transport out via proton antiport (periplasm), encoded by fieF or zitB.
- ATP [cytosol] + H2O [cytosol] + Nickel [periplasm] => ADP [cytosol] + H+ [cytosol] + Nickel [cytosol] + Phosphate [cytosol]. Nickel transport via ABC system (uptake, periplasm) (EC 3.6.3.24), encoded by (nikA and nikB and nikC and nikD and nikE) or mgtA.
- H+ [periplasm] + Nitrite [periplasm] <=> H+ [cytosol] + Nitrite [cytosol]. Nitrite transport in via proton symport, reversible (periplasm), encoded by nirC or narK.
- Nitrite [cytosol] + Nitrate [periplasm] => Nitrate [cytosol] + Nitrite [periplasm]. Nitrate transport in via nitrite antiport (periplasm), encoded by narK or narU.
- ATP [cytosol] + H2O [cytosol] + Zinc [cytosol] => ADP [cytosol] + H+ [cytosol] + Phosphate [cytosol] + Zinc [periplasm]. Zinc (Zn+2) ABC transporter, efflux (periplasm) (EC 3.6.3.5), encoded by zntA.
- Zinc [periplasm] => Zinc [cytosol]. Zinc transport in via permease (no H+), encoded by zupT.
- Zinc [cytosol] + H+ [periplasm] => H+ [cytosol] + Zinc [periplasm]. Zinc (Zn+2) transport out via proton antiport (periplasm), encoded by fieF or zitB.
- ATP [cytosol] + H2O [cytosol] + Zinc [periplasm] => ADP [cytosol] + H+ [cytosol] + Phosphate [cytosol] + Zinc [cytosol]. Zinc (Zn+2) transport via ABC system (periplasm) (EC 3.6.3.5), encoded by znuA and znuB and znuC.